Path2Models BMID000000140713: Valine, leucine and isoleucine degradation
Organism: Desulfovibrio desulfuricans (strain ATCC 27774 / DSM 6949)
10 reactions and 9 genes.
The model assigns no subsystems; reactions are grouped by the KEGG pathway of their KEGG reaction, so a group may be only a fragment of its pathway. Arrows are two-way because the pipeline did not curate directions.

1. L-Isoleucine:oxygen oxidoreductase (deaminating) (MNXR5949_i), EC 1.4.3.2
   H2O + L-isoleucine zwitterion + dioxygen <=> NH4(+) + hydrogen peroxide + (S)-3-methyl-2-oxovalerate  (intracellular)
   Genes: Ddes_2143 or Ddes_2275

2. L-Isoleucine:2-oxoglutarate aminotransferase (MNXR31743_i), EC 2.6.1.42, 2.6.1.67
   2-oxoglutarate + L-isoleucine zwitterion <=> (S)-3-methyl-2-oxovalerate + L-glutamate  (intracellular)
   Genes: Ddes_2143 or Ddes_2275

3. R07603 (MNXR60447_i), EC 1.2.4.4
   2 H(+) + (S)-3-methyl-2-oxovalerate + Thiamine diphosphate <=> CO(2) + 2-Methyl-1-hydroxybutyl-TPP  (intracellular)
   Genes: Ddes_0151 or Ddes_1416 or Ddes_2347

4. R07604 (MNXR60448_i), EC 1.2.4.4
   H(+) + [Dihydrolipoyllysine-residue (2-methylpropanoyl)transferase] S-(2-methylbutanoyl)dihydrolipoyllysine + Thiamine diphosphate <=> 2-Methyl-1-hydroxybutyl-TPP + Enzyme N6-(lipoyl)lysine  (intracellular)
   Genes: Ddes_0151 or Ddes_1416 or Ddes_2347

5. enzyme N6-(dihydrolipoyl)lysine:NAD+ oxidoreductase (MNXR60456_i), EC 1.8.1.4
   H(+) + NADH(2-) + Enzyme N6-(lipoyl)lysine <=> dihydrolipoylprotein + NAD(+)  (intracellular)
   Genes: Ddes_0151 or Ddes_1416 or Ddes_2347 or Ddes_0135 or Ddes_0136 or Ddes_0137 or Ddes_0138

6. (S)-2-methylbutanoyl-CoA:enzyme N6-(dihydrolipoyl)lysine S-(2-methylbutanoyl)transferase (MNXR59455_i), EC 2.3.1.168
   dihydrolipoylprotein + 2-methylbutanoyl-CoA <=> CoA + [Dihydrolipoyllysine-residue (2-methylpropanoyl)transferase] S-(2-methylbutanoyl)dihydrolipoyllysine  (intracellular)
   Genes: Ddes_0151 or Ddes_1416 or Ddes_2347

7. L-leucine:NAD+ oxidoreductase (deaminating) (MNXR5732_i), EC 1.4.1.9
   H(+) + NADH(2-) + NH4(+) + 4-methyl-2-oxopentanoate <=> L-leucine zwitterion + H2O + NAD(+)  (intracellular)
   Genes: Ddes_2143 or Ddes_2275

8. L-Leucine:2-oxoglutarate aminotransferase (MNXR31792_i), EC 2.6.1.42, 2.6.1.6, 2.6.1.67
   4-methyl-2-oxopentanoate + L-glutamate <=> L-leucine zwitterion + 2-oxoglutarate  (intracellular)
   Genes: Ddes_2143 or Ddes_2275

9. L-Valine:2-oxoglutarate aminotransferase (MNXR32586_i), EC 2.6.1.42, 2.6.1.6
   3-methyl-2-oxobutanoate + L-glutamate <=> L-valine zwitterion + 2-oxoglutarate  (intracellular)
   Genes: Ddes_2143 or Ddes_2275

10. L-Valine:NAD+ oxidoreductase(deaminating) (MNXR14818_i), EC 1.4.1.23, 1.4.1.9
   H(+) + NADH(2-) + NH4(+) + 3-methyl-2-oxobutanoate <=> L-valine zwitterion + H2O + NAD(+)  (intracellular)
   Genes: Ddes_2143 or Ddes_2275

Genes: Ddes_0151, Ddes_1416, Ddes_2347, Ddes_0135, Ddes_0136, Ddes_0137, Ddes_0138, Ddes_2143, Ddes_2275